Path2Models BMID000000141070: Glycerophospholipid metabolism
Organism: Sebaldella termitidis (strain ATCC 33386 / NCTC 11300)
18 reactions and 25 genes.
The model assigns no subsystems; reactions are grouped by the KEGG pathway of their KEGG reaction, so a group may be only a fragment of its pathway. Arrows are two-way because the pipeline did not curate directions.

1. sn-Glycero-3-phosphoethanolamine glycerophosphohydrolase, EC 3.1.4.2, 3.1.4.46
   H2O + sn-glycero-3-phosphoethanolamine zwitterion <-> H(+) + ethanolamine + sn-glycerol 3-phosphate(2-)  (intracellular)
   Genes: Sterm_1551 or Sterm_2655
   KEGG R01470

2. ethanolamine ammonia-lyase (acetaldehyde-forming), EC 4.3.1.7
   NH4(+) + acetaldehyde <-> ethanolamine  (intracellular)
   Genes: Sterm_1053 or Sterm_1054 or Sterm_1055 or MetaCyc_GHLD_1063_MONOMER or MetaCyc_GHLD_1064_MONOMER
   KEGG R00749

3. acyl-CoA:sn-glycerol-3-phosphate 1-O-acyltransferase, EC 2.3.1.15
   CoA + 1-acyl-sn-glycerol 3-phosphate <-> acyl-CoA + sn-glycerol 3-phosphate(2-)  (intracellular)
   Genes: Sterm_1999 or MetaCyc_GHLD_2009_MONOMER
   KEGG R00851

4. acyl-CoA:1-acyl-sn-glycerol-3-phosphate 2-O-acyltransferase, EC 2.3.1.51
   a 1,2-diacylglycerol-3-phosphate + CoA <-> 1-acyl-sn-glycerol 3-phosphate + acyl-CoA  (intracellular)
   Genes: Sterm_2971 or MetaCyc_GHLD_2997_MONOMER
   KEGG R02241

5. sn-Glycerol-3-phosphate:NAD+ 2-oxidoreductase, EC 1.1.1.261, 1.1.1.8, 1.1.1.94
   H(+) + NADH(2-) + glycerone phosphate <-> sn-glycerol 3-phosphate(2-) + NAD(+)  (intracellular)
   Genes: Sterm_2000
   KEGG R00842

6. sn-Glycerol-3-phosphate:NADP+ 2-oxidoreductase, EC 1.1.1.261, 1.1.1.94
   H(+) + NADPH + glycerone phosphate <-> NADP(+) + sn-glycerol 3-phosphate(2-)  (intracellular)
   Genes: Sterm_2000 or MetaCyc_GHLD_2010_MONOMER
   KEGG R00844

7. sn-Glycerol-3-phosphate:(acceptor) 2-oxidoreductase, EC 1.1.5.3, 1.1.99.5
   H(+) + sn-glycerol 3-phosphate(2-) + FAD <-> H(+) + FADH2 + glycerone phosphate  (intracellular)
   Genes: Sterm_1628
   KEGG R00848

8. sn-Glycero-3-phosphocholine glycerophosphohydrolase, EC 3.1.4.2, 3.1.4.46
   H2O + L-alpha-glycerophosphocholine <-> H(+) + sn-glycerol 3-phosphate(2-) + choline  (intracellular)
   Genes: Sterm_1551 or Sterm_2655
   KEGG R01030

9. Phosphatidylcholine phosphatidohydrolase, EC 3.1.4.4
   H(+) + a 1,2-diacylglycerol-3-phosphate + choline <-> a 1,2-diacyl-sn-glycero-3-phosphocholine + H2O  (intracellular)
   Genes: MetaCyc_GHLD_2283_MONOMER
   KEGG R01310

10. CDP-diacylglycerol:sn-glycerol-3-phosphate 3-phosphatidyltransferase, EC 2.7.8.5
   H(+) + CMP + 3-(3-sn-phosphatidyl)-sn-glycerol 1-phosphate <-> a CDP-diacylglycerol + sn-glycerol 3-phosphate(2-)  (intracellular)
   Genes: Sterm_1980 or MetaCyc_GHLD_1990_MONOMER
   KEGG R01801

11. CTP:phosphatidate cytidyltransferase, EC 2.7.7.41
   H(+) + diphosphate(3-) + a CDP-diacylglycerol <-> H(+) + a 1,2-diacylglycerol-3-phosphate + CTP(3-)  (intracellular)
   Genes: Sterm_0051 or MetaCyc_GHLD_51_MONOMER or MetaCyc_GHLD_1961_MONOMER
   KEGG R01799

12. ATP:1,2-diacylglycerol 3-phosphotransferase, EC 2.7.1.107
   H(+) + a 1,2-diacylglycerol-3-phosphate + ADP <-> ATP + 1,2-diacyl-sn-glycerol  (intracellular)
   Genes: Sterm_1945 or MetaCyc_GHLD_1955_MONOMER or MetaCyc_GHLD_3729_MONOMER
   KEGG R02240

13. S-adenosyl-L-methionine:1,2-diacyl-sn-glycerol 3-amino-3-carboxypropyltransferase
   H(+) + a diacylglycerolhomoserine + 5'-S-methyl-5'-thioadenosine <-> S-adenosyl-L-methionine + 1,2-diacyl-sn-glycerol  (intracellular)
   Genes: Sterm_1950
   KEGG R09072

14. 1,2-diacyl-sn-glycerol 3-phosphate phosphohydrolase, EC 3.1.3.4, 3.1.3.81
   1,2-diacyl-sn-glycerol + phosphate <-> a 1,2-diacylglycerol-3-phosphate + H2O  (intracellular)
   Genes: Sterm_1945
   KEGG R02239

15. CTP:1,2-diacyl-sn-glycerol 3-phosphotransferase, EC 2.7.1.174
   H(+) + a 1,2-diacylglycerol-3-phosphate + CDP <-> 1,2-diacyl-sn-glycerol + CTP(3-)  (intracellular)
   Genes: Sterm_1945
   KEGG R09944

16. CDP-diacylglycerol:phosphatidylglycerol 3-phosphatidyltransferase, EC 2.7.8.-, 2.7.8.5
   H(+) + CMP + a cardiolipin <-> a CDP-diacylglycerol + sn-glycerol 3-phosphate(2-)  (intracellular)
   Genes: Sterm_2322
   KEGG R02030

17. R07390, EC 2.7.8.-
   alditol + a cardiolipin <-> 2 sn-glycerol 3-phosphate(2-)  (intracellular)
   Genes: Sterm_2322
   KEGG R07390

18. Phosphatidylglycerophosphate phosphohydrolase, EC 3.1.3.27
   H2O + 3-(3-sn-phosphatidyl)-sn-glycerol 1-phosphate <-> sn-glycerol 3-phosphate(2-) + phosphate  (intracellular)
   KEGG R02029